AGORA 1.03 Catenibacterium mitsuokai DSM 15897: Glutamate metabolism
Organism: Catenibacterium mitsuokai DSM 15897
5 reactions and 7 genes.

- D-Glutamate <-> L-glutamate(1-) in the cytosol. glutamate racemase (EC 5.1.1.3), encoded by 451640.5.peg.1711.
- ATP + L-glutamate(1-) + Ammonium -> ADP + L-glutamine + H+ + phosphate in the cytosol. Glutamine Synthetase (EC 6.3.1.2), encoded by 451640.5.peg.2152.
- 2 L-glutamate(1-) + NADP+ <-> 2-Oxoglutarate + L-glutamine + H+ + NADPH in the cytosol. L-Glutamate:NADP+ oxidoreductase (transaminating), encoded by 451640.5.peg.1426 or (451640.5.peg.1908 and 451640.5.peg.1909 and 451640.5.peg.208).
- L-glutamate(1-) + H2O + NADP+ <-> 2-Oxoglutarate + H+ + NADPH + Ammonium in the cytosol. glutamate dehydrogenase (NADP) (EC 1.4.1.13, 1.4.1.3, 1.4.1.4), encoded by 451640.5.peg.547.
- 2-Oxoglutarate + L-glutamine + H+ + NADPH -> 2 L-glutamate(1-) + NADP+ in the cytosol. glutamate synthase (NADPH) (EC 1.4.1.13), encoded by (451640.5.peg.1426 or 451640.5.peg.1908) and (451640.5.peg.1909 or 451640.5.peg.208).

Genes: 451640.5.peg.2152, 451640.5.peg.547, 451640.5.peg.1426, 451640.5.peg.1908, 451640.5.peg.1909, 451640.5.peg.208, 451640.5.peg.1711